Reactions with no subsystem in Bacteroides ovatus (part 2 of 2)
Subsystem of KBase model GCF_001314995.1, a genome-scale metabolic model of Bacteroides ovatus. It holds 205 reactions and 196 genes.

reaction | equation | compartment | EC | gene rule | PMID
6-methyl-octanoyl-ACP:malonyl-[acyl-carrier-protein] C-acyltransferase (decarboxylating) | Malonyl-acyl-carrierprotein- + 6-methyl-octanoyl-ACP => CO2 + ACP + 8-methyl-3-oxo-decanoyl-ACP | cytosol | 2.3.1.0 | fabF and Bovatus_RS19325 and Bovatus_RS02655 and Bovatus_RS19915 and Bovatus_RS19905 | -
8-methyl-3-oxo-decanoyl-ACP:NADP+ oxidoreductase | NADPH + H+ + 8-methyl-3-oxo-decanoyl-ACP <=> NADP + 8-methyl-3-hydroxy-decanoyl-ACP | cytosol | 1.1.1.0 | Bovatus_RS06770 and Bovatus_RS19900 and fabG and fabG and hdhA | -
8-methyl-3-hydroxy-decanoyl-ACP hydro-lyase | 8-methyl-3-hydroxy-decanoyl-ACP => H2O + 8-methyl-trans-dec-2-enoyl-ACP | cytosol | 4.2.1.0 | - | -
8-methyl-trans-dec-2-enoyl-ACP:NAD+ oxidoreductase (A-specific) | NADH + H+ + 8-methyl-trans-dec-2-enoyl-ACP => NAD + 8-methyl-decanoyl-ACP | cytosol | 1.3.1.0 | Bovatus_RS21910 | -
8-methyl-decanoyl-ACP:malonyl-[acyl-carrier-protein] C-acyltransferase (decarboxylating) | Malonyl-acyl-carrierprotein- + 8-methyl-decanoyl-ACP => CO2 + ACP + 10-methyl-3-oxo-dodecanoyl-ACP | cytosol | 2.3.1.0 | fabF and Bovatus_RS19325 and Bovatus_RS02655 and Bovatus_RS19915 and Bovatus_RS19905 | -
10-methyl-3-oxo-dodecanoyl-ACP:NADP+ oxidoreductase | NADPH + H+ + 10-methyl-3-oxo-dodecanoyl-ACP <=> NADP + 10-methyl-3-hydroxy-dodecanoyl-ACP | cytosol | 1.1.1.0 | Bovatus_RS06770 and Bovatus_RS19900 and fabG and fabG and hdhA | -
10-methyl-3-hydroxy-dodecanoyl-ACP hydro-lyase | 10-methyl-3-hydroxy-dodecanoyl-ACP => H2O + 10-methyl-trans-dodec-2-enoyl-ACP | cytosol | 4.2.1.0 | - | -
10-methyl-trans-dodec-2-enoyl-ACP:NAD+ oxidoreductase (A-specific) | NADH + H+ + 10-methyl-trans-dodec-2-enoyl-ACP => NAD + 10-methyl-dodecanoyl-ACP | cytosol | 1.3.1.0 | Bovatus_RS21910 | -
10-methyl-dodecanoyl-ACP:malonyl-[acyl-carrier-protein] C-acyltransferase (decarboxylating) | Malonyl-acyl-carrierprotein- + 10-methyl-dodecanoyl-ACP => CO2 + ACP + 12-methyl-3-oxo-tetra-decanoyl-ACP | cytosol | 2.3.1.0 | fabF and Bovatus_RS19325 and Bovatus_RS02655 and Bovatus_RS19915 and Bovatus_RS19905 | -
12-methyl-3-oxo-tetra-decanoyl-ACP:NADP+ oxidoreductase | NADPH + H+ + 12-methyl-3-oxo-tetra-decanoyl-ACP <=> NADP + 12-methyl-3-hydroxy-tetra-decanoyl-ACP | cytosol | 1.1.1.0 | Bovatus_RS06770 and Bovatus_RS19900 and fabG and fabG and hdhA | -
12-methyl-3-hydroxy-tetra-decanoyl-ACP hydro-lyase | 12-methyl-3-hydroxy-tetra-decanoyl-ACP => H2O + 12-methyl-trans-tetra-dec-2-enoyl-ACP | cytosol | 4.2.1.0 | - | -
12-methyl-trans-tetra-dec-2-enoyl-ACP:NAD+ oxidoreductase (A-specific) | NADH + H+ + 12-methyl-trans-tetra-dec-2-enoyl-ACP => NAD + 12-methyl-tetra-decanoyl-ACP | cytosol | 1.3.1.0 | Bovatus_RS21910 | -
12-methyl-tetra-decanoyl-ACP:malonyl-[acyl-carrier-protein] C-acyltransferase (decarboxylating) | Malonyl-acyl-carrierprotein- + 12-methyl-tetra-decanoyl-ACP => CO2 + ACP + 14-methyl-3-oxo-hexa-decanoyl-ACP | cytosol | 2.3.1.0 | fabF and Bovatus_RS19325 and Bovatus_RS02655 and Bovatus_RS19915 and Bovatus_RS19905 | -
14-methyl-3-oxo-hexa-decanoyl-ACP:NADP+ oxidoreductase | NADPH + H+ + 14-methyl-3-oxo-hexa-decanoyl-ACP <=> NADP + 14-methyl-3-hydroxy-hexa-decanoyl-ACP | cytosol | 1.1.1.0 | Bovatus_RS06770 and Bovatus_RS19900 and fabG and fabG and hdhA | -
14-methyl-3-hydroxy-hexa-decanoyl-ACP hydro-lyase | 14-methyl-3-hydroxy-hexa-decanoyl-ACP => H2O + 14-methyl-trans-hexa-dec-2-enoyl-ACP | cytosol | 4.2.1.0 | - | -
14-methyl-trans-hexa-dec-2-enoyl-ACP:NAD+ oxidoreductase (A-specific) | NADH + H+ + 14-methyl-trans-hexa-dec-2-enoyl-ACP => NAD + 14-methyl-hexa-decanoyl-ACP | cytosol | 1.3.1.0 | Bovatus_RS21910 | -
anteisoheptadecanoyl-lipoteichoic acid synthesis (n=24), linked, N-acetylglucosamine substituted | 24 UDP-N-acetylglucosamine + Anteisoheptadecanoyllipoteichoic acid (n=24), linked, unsubstituted <=> 24 UDP + Anteisoheptadecanoyllipoteichoic acid (n=24), linked, N-acetyl-D-glucosamine | cytosol | 2.7.8.- | Bovatus_RS05405 and Bovatus_RS05790 | -
citrate hydroxymutase | Citrate <=> Isocitrate | cytosol | 4.2.1.3 | Bovatus_RS10315 | -
DNA replication | => DNA replication | cytosol | - | gyrB and holA and Bovatus_RS19270 and Bovatus_RS08250 and ligA and Bovatus_RS20790 and dnaG and gyrA and dnaA and topA and Bovatus_RS01845 and dnaE and Bovatus_RS17990 and Bovatus_RS14860 and priA and dnaN and dnaG and Bovatus_RS07720 and Bovatus_RS04785 | -
aminopeptidase | H2O + gly-asp-L <=> Glycine + L-Aspartate | cytosol | 3.4.13.18 | (map and map) or (Bovatus_RS08275 and Bovatus_RS21025) | -
Gly-Phe aminopeptidase | H2O + Gly-Phe <=> Glycine + L-Phenylalanine | cytosol | 3.4.11.2 | (map and map) or (Bovatus_RS08275 and Bovatus_RS21025) | -
aminopeptidase | H2O + L-alanylglycine <=> Glycine + L-Alanine | cytosol | 3.4.13.18 | (map and map) or (Bovatus_RS08275 and Bovatus_RS21025) | -
Gly-Try aminopeptidase | H2O + Gly-Tyr <=> Glycine + L-Tyrosine | cytosol | 3.4.11.2 | (map and map) or (Bovatus_RS08275 and Bovatus_RS21025) | -
aminopeptidase | H2O + Gly-Gln <=> Glycine + L-Glutamine | cytosol | 3.4.13.18 | (map and map) or (Bovatus_RS08275 and Bovatus_RS21025) | -
Gly-Cys aminopeptidase | H2O + Gly-Cys <=> Glycine + L-Cysteine | cytosol | 3.4.11.2 | (map and map) or (Bovatus_RS08275 and Bovatus_RS21025) | -
methionyl aminopeptidase | H2O + gly-glu-L <=> L-Glutamate + Glycine | cytosol | - | (map and map) or (Bovatus_RS08275 and Bovatus_RS21025) | -
10-Formyltetrahydrofolate:L-glutamate ligase (ADP-forming) | ATP + L-Glutamate + 10-Formyltetrahydrofolate => ADP + Phosphate + H+ + 10-Formyl-THF-L-glutamate | cytosol | 6.3.2.12, 6.3.2.17 | Bovatus_RS06625 | -
methionyl aminopeptidase | H2O + ala-L-glu-L <=> L-Glutamate + L-Alanine | cytosol | - | (map and map) or (Bovatus_RS08275 and Bovatus_RS21025) | -
4-Hydroxy-L-glutamate:2-oxoglutarate aminotransferase | 2-Oxoglutarate + 4-Hydroxy-L-glutamate <=> L-Glutamate + 4-Hydroxy-2-oxoglutarate | cytosol | 2.6.1.23 | Bovatus_RS11505 and Bovatus_RS11655 and Bovatus_RS07630 and Bovatus_RS19800 and Bovatus_RS02645 | -
methionyl aminopeptidase | H2O + ala-L-Thr-L <=> L-Alanine + L-Threonine | cytosol | - | (map and map) or (Bovatus_RS08275 and Bovatus_RS21025) | -
aminopeptidase | H2O + Ala-Gln <=> L-Alanine + L-Glutamine | cytosol | 3.4.13.18 | (map and map) or (Bovatus_RS08275 and Bovatus_RS21025) | -
aminopeptidase | H2O + ala-L-asp-L <=> L-Alanine + L-Aspartate | cytosol | 3.4.13.18 | (map and map) or (Bovatus_RS08275 and Bovatus_RS21025) | -
aminopeptidase | H2O + Ala-His <=> L-Alanine + L-Histidine | cytosol | 3.4.13.18 | (map and map) or (Bovatus_RS08275 and Bovatus_RS21025) | -
methionyl aminopeptidase | H2O + H+ + met-L-ala-L <=> L-Alanine + L-Methionine | cytosol | - | (map and map) or (Bovatus_RS08275 and Bovatus_RS21025) | -
aminopeptidase | H2O + Gly-Met <=> Glycine + L-Methionine | cytosol | 3.4.13.18 | (map and map) or (Bovatus_RS08275 and Bovatus_RS21025) | -
Gly-Leu aminopeptidase | H2O + Gly-Leu <=> Glycine + L-Leucine | cytosol | 3.4.11.2 | (map and map) or (Bovatus_RS08275 and Bovatus_RS21025) | -
methionyl aminopeptidase | H2O + gly-asn-L <=> Glycine + L-Asparagine | cytosol | - | (map and map) or (Bovatus_RS08275 and Bovatus_RS21025) | -
NAD kinase (dTTP) | NAD + TTP <=> NADP + H+ + dTDP | cytosol | 2.7.1.23 | Bovatus_RS19710 | -
palmitoyl-lipoteichoic acid synthesis (n=24), linked, N-acetylglucosamine substituted | 24 UDP-N-acetylglucosamine + Palmitoyllipoteichoic acid (n=24), linked, unsubstituted <=> 24 UDP + Palmitoyllipoteichoic acid (n=24), linked, N-acetyl-D-glucosamine | cytosol | 2.7.8.- | Bovatus_RS05405 and Bovatus_RS05790 | -
methionyl aminopeptidase | H2O + gly-pro-L => Glycine + L-Proline | cytosol | - | (map and map) or (Bovatus_RS08275 and Bovatus_RS21025) | -
FACOAL150(anteiso) | ATP + CoA + fa4 => PPi + AMP + fa4coa | cytosol | 6.2.1.3 | Bovatus_RS01720 and Bovatus_RS06765 and Bovatus_RS10835 and Bovatus_RS04685 and Bovatus_RS17865 and Bovatus_RS13780 | -
pyruvate ferredoxin oxidoreductase | CO2 + Acetyl-CoA + H+ + Reducedferredoxin <=> CoA + Pyruvate + Oxidizedferredoxin | cytosol | 1.2.7.1 | nifJ | -
2-Acetolactate pyruvate-lyase (carboxylating) | TPP + ALCTT <=> Pyruvate + 2-Hydroxyethyl-ThPP | cytosol | 2.2.1.6 | ilvN and ilvB | -
(S)-2-Aceto-2-hydroxybutanoate pyruvate-lyase (carboxylating) | 2-Oxobutyrate + 2-Hydroxyethyl-ThPP <=> TPP + 2-Aceto-2-hydroxybutanoate | cytosol | 2.2.1.6 | ilvN and ilvB | -
anteisopentadecanoyl-lipoteichoic acid synthesis (n=24), linked, N-acetylglucosamine substituted | 24 UDP-N-acetylglucosamine + Anteisopentadecanoyllipoteichoic acid (n=24), linked, unsubstituted <=> 24 UDP + Anteisopentadecanoyllipoteichoic acid (n=24), linked, N-acetyl-D-glucosamine | cytosol | 2.7.8.- | Bovatus_RS05405 and Bovatus_RS05790 | -
NCAIR synthetase and NCAIR mutase | ATP + H2CO3 + AIR => ADP + Phosphate + H+ + 5'-Phosphoribosyl-4-carboxy-5-aminoimidazole | cytosol | - | purE | -
14-methyl-trans-pentadec-2-enoyl-ACP:NAD+ oxidoreductase (A-specific) | NADH + H+ + 14-methyl-trans-pentadec-2-enoyl-ACP => NAD + 14-methyl-pentadecanoyl-ACP | cytosol | 1.3.1.0 | Bovatus_RS21910 | -
4-amino-5-hydroxymethyl-2-methylpyrimidine synthetase | H2O + AIR <=> 0.5 O2 + Phosphate + H+ + Glycolaldehyde + Toxopyrimidine | cytosol | - | thiC | -
Acetyl-CoA:carbon-dioxide ligase (ADP-forming) | Acetyl-CoA + Carboxybiotin-carboxyl-carrier protein => Malonyl-CoA + Holo-[carboxylase] | cytosol | 6.4.1.2 | Bovatus_RS09460 and Bovatus_RS07315 | -
10-methyl-trans-undec-2-enoyl-ACP:NAD+ oxidoreductase (A-specific) | NADH + H+ + 10-methyl-trans-undec-2-enoyl-ACP => NAD + 10-methyl-undecanoyl-ACP | cytosol | 1.3.1.0 | Bovatus_RS21910 | -
10-methyl-undecanoyl-ACP:malonyl-[acyl-carrier-protein] C-acyltransferase (decarboxylating) | Malonyl-acyl-carrierprotein- + 10-methyl-undecanoyl-ACP => CO2 + ACP + 12-methyl-3-oxo-tridecanoyl-ACP | cytosol | 2.3.1.0 | fabF and Bovatus_RS19325 and Bovatus_RS02655 and Bovatus_RS19915 and Bovatus_RS19905 | -
12-methyl-3-oxo-tridecanoyl-ACP:NADP+ oxidoreductase | NADPH + H+ + 12-methyl-3-oxo-tridecanoyl-ACP <=> NADP + 12-methyl-3-hydroxy-tridecanoyl-ACP | cytosol | 1.1.1.0 | Bovatus_RS06770 and Bovatus_RS19900 and fabG and fabG and hdhA | -
6-methyl-trans-hept-2-enoyl-ACP:NAD+ oxidoreductase (A-specific) | NADH + H+ + 6-methyl-trans-hept-2-enoyl-ACP => NAD + 6-methyl-heptanoyl-ACP | cytosol | 1.3.1.0 | Bovatus_RS21910 | -
6-methyl-heptanoyl-ACP:malonyl-[acyl-carrier-protein] C-acyltransferase (decarboxylating) | Malonyl-acyl-carrierprotein- + 6-methyl-heptanoyl-ACP => CO2 + ACP + 8-methyl-3-oxo-nonanoyl-ACP | cytosol | 2.3.1.0 | fabF and Bovatus_RS19325 and Bovatus_RS02655 and Bovatus_RS19915 and Bovatus_RS19905 | -
8-methyl-3-oxo-nonanoyl-ACP:NADP+ oxidoreductase | NADPH + H+ + 8-methyl-3-oxo-nonanoyl-ACP <=> NADP + 8-methyl-3-hydroxy-nonanoyl-ACP | cytosol | 1.1.1.0 | Bovatus_RS06770 and Bovatus_RS19900 and fabG and fabG and hdhA | -
guanylate kinase (GMP:dATP) | H+ + dATP + GMP <=> GDP + dADP | cytosol | - | gmk | -
RNA transcription | => RNA transcription | cytosol | - | rnc and rpoB and Bovatus_RS13405 and Bovatus_RS06505 and Bovatus_RS09995 and trmD and nusA and Bovatus_RS16075 and rpoC | -
alpha-N-arabinofuranosidase | 2 H2O + Arabinan => 3 L-Arabinose | cytosol | 3.2.1.55 | (Bovatus_RS15510 and Bovatus_RS01040 and Bovatus_RS18415) or Bovatus_RS01000 | -
aminopeptidase | H2O + Ala-Leu => L-Alanine + L-Leucine | cytosol | 3.4.13.18 | (map and map) or (Bovatus_RS08275 and Bovatus_RS21025) | -
FACOAL170(anteiso) | ATP + CoA + fa12 => PPi + AMP + fa12coa | cytosol | 6.2.1.3 | Bovatus_RS01720 and Bovatus_RS06765 and Bovatus_RS10835 and Bovatus_RS04685 and Bovatus_RS17865 and Bovatus_RS13780 | -
Protein biosynthesis | => Protein biosynthesis | cytosol | - | rplD and rplS and trpS and hisS and rpsR and rpsD and rpsQ and rpsC and hepC and metG and cysS and gltX and rpsG and rplB and rplR and rpsM and rpsI and rplN and rplF and rpmH and rpmG and Bovatus_RS23705 and hepC and rpsN and fmt and rplA and rpsT and pheT and rplL and tyrS and rpmA and rpsF and rplM and rplI and rpmC and asnS and aspS and rpsJ and tilS and argS and Bovatus_RS08650 and rplC and rpsE and pheS and rplQ and rplU and rplV and rplE and ileS and Bovatus_RS22505 and rpmF and Bovatus_RS06250 and rpmD and rpsK and rplO and rpsO and rpmB and rpsB and lysS and thrS and leuS and rplX and rpsS and rplW and rpsH and alaS and rpsL and rpsU and rplP and serS and rplT and rplJ and rpmI | -
Adenosine 3',5'-bisphosphate 3'-phosphohydrolase | H2O + Adenosine 3-5-bisphosphate => Phosphate + AMP | cytosol | 3.1.3.7 | cysQ | -
teichuronic acid (n=45), unlinked, GalNAc-GlcA repeated | 45 UDPglucuronate + 45 UDP-N-acetyl-D-galactosamine <=> 45 UDP + 45 UMP + teichuronic acid (GlcA + GalNac, 45 repeating unit) | cytosol | - | Bovatus_RS17095 and Bovatus_RS02425 | -
2-Acetolactate methylmutase | ALCTT <=> 2-Oxo-3-hydroxyisovalerate | cytosol | 5.4.99.3 | ilvC | -
3-Oxooctodecanoyl-ACP:malonyl-[acyl-carrier-protein] C-acyltransferase (decarboxylating) | hexadecanoyl-acp + Malonyl-acyl-carrierprotein- => CO2 + ACP + 3-Oxooctodecanoyl-ACP | cytosol | 2.3.1.0 | fabF and Bovatus_RS19325 and Bovatus_RS02655 and Bovatus_RS19915 and Bovatus_RS19905 | -
3-Hydroxyoctodecanoyl-ACP:NADP+ oxidoreductase | NADPH + H+ + 3-Oxooctodecanoyl-ACP <=> NADP + 3-Hydroxyoctodecanoyl-ACP | cytosol | 1.1.1.0 | Bovatus_RS06770 and Bovatus_RS19900 and fabG and fabG and hdhA | -
isopentadecanoyl-lipoteichoic acid synthesis (n=24), linked, N-acetylglucosamine substituted | 24 UDP-N-acetylglucosamine + Isopentadecanoyllipoteichoic acid (n=24), linked, unsubstituted <=> 24 UDP + Isopentadecanoyllipoteichoic acid (n=24), linked, N-acetyl-D-glucosamine | cytosol | 2.7.8.- | Bovatus_RS05405 and Bovatus_RS05790 | -
rxn04132 | H2O + 5-Hydroxyisourate => CO2 + H+ + (R)-Allantoin | cytosol | - | - | -
D-mannose-6-phosphate aldose-ketose-isomerase | D-mannose-6-phosphate <=> D-fructose-6-phosphate | cytosol | 5.3.1.8 | Bovatus_RS01060 or Bovatus_RS10580 | -
ATP:D-fructose 6-phosphotransferase | ATP + D-Fructose <=> ADP + H+ + D-fructose-6-phosphate | cytosol | 2.7.1.1, 2.7.1.4 | Bovatus_RS08885 and Bovatus_RS16505 | -
D-glucose-6-phosphate aldose-ketose-isomerase | D-glucose-6-phosphate <=> D-fructose-6-phosphate | cytosol | 5.3.1.9 | Bovatus_RS10660 | -
isoheptadecanoyl-lipoteichoic acid synthesis (n=24), linked, N-acetylglucosamine substituted | 24 UDP-N-acetylglucosamine + Isoheptadecanoyllipoteichoic acid (n=24), linked, unsubstituted <=> 24 UDP + Isoheptadecanoyllipoteichoic acid (n=24), linked, N-acetyl-D-glucosamine | cytosol | 2.7.8.- | Bovatus_RS05405 and Bovatus_RS05790 | -
FACOAL140(ISO) | ATP + CoA + fa1 => PPi + AMP + fa1coa | cytosol | 6.2.1.3 | Bovatus_RS01720 and Bovatus_RS06765 and Bovatus_RS10835 and Bovatus_RS04685 and Bovatus_RS17865 and Bovatus_RS13780 | -
beta-glucosidase (methyl-alpha-D-glucoside) | H2O + alpha-Methyl-D-glucoside <=> D-Glucose + Methanol | cytosol | 3.2.1.21 | Bovatus_RS12360 and Bovatus_RS14875 and Bovatus_RS14290 and Bovatus_RS11985 and Bovatus_RS18040 and bglX and Bovatus_RS15310 and Bovatus_RS22540 and xyl3A and Bovatus_RS14930 and Bovatus_RS24240 and Bovatus_RS15385 and Bovatus_RS15280 and Bovatus_RS16665 and Bovatus_RS14295 and Bovatus_RS07520 and xyl3A | -
D-glucose aldose-ketose-isomerase | D-Glucose <=> D-Fructose | cytosol | 5.3.1.5 | xylA | -
beta-glucosidase | H2O + beta-Methylglucoside <=> D-Glucose + Methanol | cytosol | 3.2.1.21 | Bovatus_RS12360 and Bovatus_RS14875 and Bovatus_RS14290 and Bovatus_RS11985 and Bovatus_RS18040 and bglX and Bovatus_RS15310 and Bovatus_RS22540 and xyl3A and Bovatus_RS14930 and Bovatus_RS24240 and Bovatus_RS15385 and Bovatus_RS15280 and Bovatus_RS16665 and Bovatus_RS14295 and Bovatus_RS07520 and xyl3A | -
4-methyl-trans-pent-2-enoyl-ACP:NAD+ oxidoreductase (A-specific) | NADH + H+ + 4-methyl-trans-pent-2-enoyl-ACP => NAD + 4-methyl-pentanoyl-ACP | cytosol | 1.3.1.0 | Bovatus_RS21910 | -
4-methyl-pentanoyl-ACP:malonyl-[acyl-carrier-protein] C-acyltransferase (decarboxylating) | Malonyl-acyl-carrierprotein- + 4-methyl-pentanoyl-ACP => CO2 + ACP + 6-methyl-3-oxo-heptanoyl-ACP | cytosol | 2.3.1.0 | fabF and Bovatus_RS19325 and Bovatus_RS02655 and Bovatus_RS19915 and Bovatus_RS19905 | -
6-methyl-3-oxo-heptanoyl-ACP:NADP+ oxidoreductase | NADPH + H+ + 6-methyl-3-oxo-heptanoyl-ACP <=> NADP + 6-methyl-3-hydroxy-heptanoyl-ACP | cytosol | 1.1.1.0 | Bovatus_RS06770 and Bovatus_RS19900 and fabG and fabG and hdhA | -
12-methyl-trans-tridec-2-enoyl-ACP:NAD+ oxidoreductase (A-specific) | NADH + H+ + 12-methyl-trans-tridec-2-enoyl-ACP => NAD + 12-methyl-tridecanoyl-ACP | cytosol | 1.3.1.0 | Bovatus_RS21910 | -
12-methyl-tridecanoyl-ACP:malonyl-[acyl-carrier-protein] C-acyltransferase (decarboxylating) | Malonyl-acyl-carrierprotein- + 12-methyl-tridecanoyl-ACP => CO2 + ACP + 14-methyl-3-oxo-pentadecanoyl-ACP | cytosol | 2.3.1.0 | fabF and Bovatus_RS19325 and Bovatus_RS02655 and Bovatus_RS19915 and Bovatus_RS19905 | -
14-methyl-3-oxo-pentadecanoyl-ACP:NADP+ oxidoreductase | NADPH + H+ + 14-methyl-3-oxo-pentadecanoyl-ACP <=> NADP + 14-methyl-3-hydroxy-pentadecanoyl-ACP | cytosol | 1.1.1.0 | Bovatus_RS06770 and Bovatus_RS19900 and fabG and fabG and hdhA | -
Glycerone phosphate phosphohydrolase (alkaline optimum) | H2O + Glycerone-phosphate => Phosphate + Glycerone | cytosol | 3.1.3.1, 3.1.3.2 | Bovatus_RS22600 and Bovatus_RS15640 and Bovatus_RS18600 | -
FACOAL170(ISO) | ATP + CoA + fa11 => PPi + AMP + fa11coa | cytosol | 6.2.1.3 | Bovatus_RS01720 and Bovatus_RS06765 and Bovatus_RS10835 and Bovatus_RS04685 and Bovatus_RS17865 and Bovatus_RS13780 | -
stearoyl-lipoteichoic acid synthesis (n=24), linked, N-acetylglucosamine substituted | 24 UDP-N-acetylglucosamine + Stearoyllipoteichoic acid (n=24), linked, unsubstituted <=> 24 UDP + Stearoyllipoteichoic acid (n=24), linked, N-acetyl-D-glucosamine | cytosol | 2.7.8.- | Bovatus_RS05405 and Bovatus_RS05790 | -
FACOAL150(ISO) | ATP + CoA + fa3 => PPi + AMP + fa3coa | cytosol | 6.2.1.3 | Bovatus_RS01720 and Bovatus_RS06765 and Bovatus_RS10835 and Bovatus_RS04685 and Bovatus_RS17865 and Bovatus_RS13780 | -
Dihydrolipoamide:NAD+ oxidoreductase | NAD + Dihydrolipoamide <=> NADH + H+ + Lipoamide | cytosol | 1.8.1.4 | lpdA or lpdA or Bovatus_RS07950 | -
isohexadecanoyl-lipoteichoic acid synthesis (n=24), linked, N-acetylglucosamine substituted | 24 UDP-N-acetylglucosamine + Isohexadecanoyllipoteichoic acid (n=24), linked, unsubstituted <=> 24 UDP + Isohexadecanoyllipoteichoic acid (n=24), linked, N-acetyl-D-glucosamine | cytosol | 2.7.8.- | Bovatus_RS05405 and Bovatus_RS05790 | -
8-methyl-trans-non-2-enoyl-ACP:NAD+ oxidoreductase (A-specific) | NADH + H+ + 8-methyl-trans-non-2-enoyl-ACP => NAD + 8-methyl-nonanoyl-ACP | cytosol | 1.3.1.0 | Bovatus_RS21910 | -
8-methyl-nonanoyl-ACP:malonyl-[acyl-carrier-protein] C-acyltransferase (decarboxylating) | Malonyl-acyl-carrierprotein- + 8-methyl-nonanoyl-ACP => CO2 + ACP + 10-methyl-3-oxo-undecanoyl-ACP | cytosol | 2.3.1.0 | fabF and Bovatus_RS19325 and Bovatus_RS02655 and Bovatus_RS19915 and Bovatus_RS19905 | -
10-methyl-3-oxo-undecanoyl-ACP:NADP+ oxidoreductase | NADPH + H+ + 10-methyl-3-oxo-undecanoyl-ACP <=> NADP + 10-methyl-3-hydroxy-undecanoyl-ACP | cytosol | 1.1.1.0 | Bovatus_RS06770 and Bovatus_RS19900 and fabG and fabG and hdhA | -
1,4-alpha-glucan-branching enzyme | Phosphate + Glycogen <=> Glucose-1-phosphate + glycogen(n-1) | cytosol | - | Bovatus_RS06375 | -
rxn04133 | H2O + 5-Hydroxyisourate => CO2 + H+ + Allantoin | cytosol | - | - | -
Acetamide amidohydrolase | H2O + Acetamide => NH3 + Acetate | cytosol | 3.5.1.4 | Bovatus_RS03780 | -
myristoyl-lipoteichoic acid synthesis (n=24), linked, N-acetylglucosamine substituted | 24 UDP-N-acetylglucosamine + Myristoyllipoteichoic acid (n=24), linked, unsubstituted <=> 24 UDP + Myristoyllipoteichoic acid (n=24), linked, N-acetyl-D-glucosamine | cytosol | 2.7.8.- | Bovatus_RS05405 and Bovatus_RS05790 | -
protein-dithiol:NADP+ oxidoreductase | NADP + Protein dithiol <=> NADPH + H+ + Protein disulfide | cytosol | 1.8.1.8 | Bovatus_RS03080 and Bovatus_RS00380 | -
Cystathionine L-homocysteine-lyase (deaminating) | H2O + Cystathionine => NH3 + Pyruvate + Homocysteine | cytosol | 4.4.1.8 | Bovatus_RS07000 and Bovatus_RS21495 | -
trans-Octodec-2-enoyl-ACP:NAD+ oxidoreductase (A-specific) | NADH + H+ + trans-Octodec-2-enoyl-ACP => NAD + Octodecanoyl-ACP | cytosol | 1.3.1.0 | Bovatus_RS21910 | -
isotetradecanoyl-lipoteichoic acid synthesis (n=24), linked, N-acetylglucosamine substituted | 24 UDP-N-acetylglucosamine + Isotetradecanoyllipoteichoic acid (n=24), linked, unsubstituted <=> 24 UDP + Isotetradecanoyllipoteichoic acid (n=24), linked, N-acetyl-D-glucosamine | cytosol | 2.7.8.- | Bovatus_RS05405 and Bovatus_RS05790 | -
palmitoyl-1-acylglycerol-3-phosphate O-acyltransferase | Palmitoyl-CoA + 1-hexadecanoyl-sn-glycerol 3-phosphate => CoA + 1,2-dihexadecanoyl-sn-glycerol 3-phosphate | cytosol | 2.3.1.51 | Bovatus_RS00600 and Bovatus_RS22930 | -
rxn12008 | Isopentenyldiphosphate + all-trans-Heptaprenyl diphosphate => PPi + H+ + Farnesylfarnesylgeraniol | cytosol | 2.5.1.- | - | -
2-octaprenyl-6-methoxyphenol hydroxylase | O2 + 2-Octaprenyl-6-methoxyphenol => H2O + 2-Octaprenyl-6-methoxy-1,4-benzoquinone | cytosol | - | - | -
2-octaprenylphenol hydroxylase | O2 + 2 2-Octaprenylphenol => 2 2-Octaprenyl-6-hydroxyphenol | cytosol | - | - | -
4-hydroxy-benzyl-alcohol dehydrogenase | NAD + 4-Hydroxy-benzylalcohol => NADH + H+ + p-Hydroxybenzaldehyde | cytosol | - | - | -
peptide-methionine:thioredoxin-disulfide S-oxidoreductase | H2O + trdox + Peptide-L-methionine <=> trdrd + Peptide-L-methionine (R)-S-oxide | cytosol | 1.8.4.12 | msrB | -
hydrogen peroxide reductase (thioredoxin) | H2O2 + trdrd => 2 H2O + trdox | cytosol | 1.11.1.- | Bovatus_RS00545 and Bovatus_RS09445 and Bovatus_RS04720 and Bovatus_RS22375 and trxA and trxA | -
S-Adenosyl-L-methionine hydrolase | H+ + 5-Methylthioadenosine + L-Homoserine => H2O + S-Adenosyl-L-methionine | cytosol | 3.3.1.2 | - | -
Spermidine synthase | S-Adenosyl-L-methionine + Putrescine => CO2 + 5-Methylthioadenosine + Spermidine | cytosol | - | - | -